Biosynthesis of secondary metabolites - Cellulophaga lytica DSM 7489 (part 2 of 2)
KEGG pathway cly01110
Organism: Cellulophaga lytica DSM 7489 (Prokaryotes > Bacteria > Bacteroidota > Cellulophaga)
Genes are placed on KEGG's reference pathway by orthology. The organism may not use every step.

Further reactions:
* L-Methionine <=> S-Adenosyl-L-methionine. Orthophosphate + Diphosphate + S-Adenosyl-L-methionine <=> ATP + L-Methionine + H2O (R00177, EC 2.5.1.6). Catalysed by S-adenosylmethionine synthetase: Celly_1963.
* ADP-glucose <=> Amylose. ADP-glucose + Amylose <=> ADP + Amylose (R02421, EC 2.4.1.21). Catalysed by starch synthase: Celly_1050.
* L-Serine <=> O-Acetyl-L-serine. L-Serine + Acetyl-CoA <=> O-Acetyl-L-serine + CoA (R00586, EC 2.3.1.30). Catalysed by serine O-acetyltransferase: Celly_2944.
* alpha-Carotene <=> Zeinoxanthin. alpha-Carotene + 2 Reduced ferredoxin + H+ + Oxygen <=> Zeinoxanthin + 2 Oxidized ferredoxin + H2O (R07530, EC 1.14.15.24). Catalysed by beta-carotene 3-hydroxylase: Celly_0461.
* Canthaxanthin <=> Phoenicoxanthin. Canthaxanthin + 2 Reduced ferredoxin + H+ + Oxygen <=> Phoenicoxanthin + 2 Oxidized ferredoxin + H2O (R07568, EC 1.14.15.24). Catalysed by beta-carotene 3-hydroxylase: Celly_0461.
* Phoenicoxanthin <=> Astaxanthin. Phoenicoxanthin + 2 Reduced ferredoxin + H+ + Oxygen <=> Astaxanthin + 2 Oxidized ferredoxin + H2O (R07572, EC 1.14.15.24). Catalysed by beta-carotene 3-hydroxylase: Celly_0461.
* L-Arogenate <=> L-Phenylalanine. L-Arogenate <=> L-Phenylalanine + H2O + CO2 (R00691, EC 4.2.1.51). Catalysed by prephenate dehydratase: Celly_1983.
* L-Histidine => Hercynine. L-Histidine + 3 S-Adenosyl-L-methionine + H+ <=> Hercynine + 3 S-Adenosyl-L-homocysteine (R01169, EC 2.1.1.44). Catalysed by L-histidine Nalpha-methyltransferase: Celly_3136.
* trans,trans-Farnesyl diphosphate <=> di-trans,poly-cis-Undecaprenyl diphosphate. trans,trans-Farnesyl diphosphate + 8 Isopentenyl diphosphate <=> di-trans,poly-cis-Undecaprenyl diphosphate + 8 Diphosphate (R06447, EC 2.5.1.31). Catalysed by undecaprenyl diphosphate synthase: Celly_1945.
* trans,trans-Farnesyl diphosphate <=> all-trans-Octaprenyl diphosphate. trans,trans-Farnesyl diphosphate + 5 Isopentenyl diphosphate <=> all-trans-Octaprenyl diphosphate + 5 Diphosphate (R09248, EC 2.5.1.90). Catalysed by octaprenyl-diphosphate synthase: Celly_1997.
* S-Farnesyl protein <=> Protein C-terminal S-farnesyl-L-cysteine. S-Farnesyl protein + H2O <=> Protein C-terminal S-farnesyl-L-cysteine + Peptide (R09845, EC 3.4.24.84). Catalysed by STE24 endopeptidase: Celly_0276.
* Acyl-carrier protein + Malonyl-CoA <=> Malonyl-[acyl-carrier protein]. Malonyl-CoA + Acyl-carrier protein <=> CoA + Malonyl-[acyl-carrier protein] (R01626, EC 2.3.1.39). Catalysed by [acyl-carrier-protein] S-malonyltransferase: Celly_1904.
* Acetyl-CoA <=> Malonyl-CoA. ATP + Acetyl-CoA + HCO3- <=> ADP + Orthophosphate + Malonyl-CoA (R00742, EC 6.4.1.2). Catalysed by acetyl-CoA carboxylase, biotin carboxylase subunit: Celly_1266; acetyl-CoA carboxylase carboxyl transferase subunit alpha: Celly_2398; acetyl-CoA carboxylase carboxyl transferase subunit beta: Celly_0651; acetyl-CoA carboxylase biotin carboxyl carrier protein: Celly_1267.
* Acetaldehyde <=> Acetate. Acetaldehyde + NAD+ + H2O <=> Acetate + NADH + H+ (R00710, EC 1.2.1.3). Catalysed by aldehyde dehydrogenase (NAD+): Celly_1595.
* Acetate <=> Acetyl-CoA. ATP + Acetate + CoA <=> AMP + Diphosphate + Acetyl-CoA (R00235, EC 6.2.1.1). Catalysed by acetyl-CoA synthetase: Celly_1908.
* Propanoyl-CoA + Acetyl-CoA <=> 2-Methylacetoacetyl-CoA. Propanoyl-CoA + Acetyl-CoA <=> CoA + 2-Methylacetoacetyl-CoA (R00927, EC 2.3.1.16). Catalysed by acetyl-CoA acyltransferase: Celly_2544.
* cis-beta-D-Glucosyl-2-hydroxycinnamate <=> cis-2-Hydroxycinnamate. cis-beta-D-Glucosyl-2-hydroxycinnamate + H2O <=> cis-2-Hydroxycinnamate + D-Glucose (R04998, EC 3.2.1.21). Catalysed by beta-glucosidase: Celly_1282, Celly_3249.
* Acetaldehyde <=> Acetate. Acetaldehyde + NADP+ + H2O <=> Acetate + NADPH + H+ (R00711, EC 1.2.1.-). Catalysed by aldehyde dehydrogenase: Celly_1449.
* Malonyl-CoA <=> Dodecanoyl-[acyl-carrier protein]. Malonyl-CoA + Acetyl-CoA <=> Dodecanoyl-[acyl-carrier protein] (R11671). Catalysed by 3-oxoacyl-[acyl-carrier protein] reductase: Celly_2962; enoyl-[acyl-carrier protein] reductase I: Celly_3288; [acyl-carrier-protein] S-malonyltransferase: Celly_1904.
* L-Aspartate <=> Oxaloacetate. L-Aspartate + 2-Oxoglutarate <=> Oxaloacetate + L-Glutamate (R00355, EC 2.6.1.1). Catalysed by aspartate aminotransferase: Celly_0582, Celly_0638.
* Oxaloacetate <=> Phosphoenolpyruvate. ATP + Oxaloacetate <=> ADP + Phosphoenolpyruvate + CO2 (R00341, EC 4.1.1.49). Catalysed by phosphoenolpyruvate carboxykinase (ATP): Celly_0915.
* Pyruvate <=> Phosphoenolpyruvate. ATP + Pyruvate <=> ADP + Phosphoenolpyruvate (R00200, EC 2.7.1.40). Catalysed by pyruvate kinase: Celly_1256.
* Pyruvate <=> Acetyl-CoA. Pyruvate + CoA + NAD+ <=> Acetyl-CoA + CO2 + NADH + H+ (R00209, EC 1.2.1.104). Catalysed by pyruvate dehydrogenase E1 component subunit alpha: Celly_2071; pyruvate dehydrogenase E1 component subunit beta: Celly_1956; dihydrolipoyl dehydrogenase: Celly_0193, Celly_3023; pyruvate dehydrogenase E2 component (dihydrolipoyllysine-residue acetyltransferase): Celly_2072.
* L-Tyrosine <=> 3-(4-Hydroxyphenyl)pyruvate. L-Tyrosine + 2-Oxoglutarate <=> 3-(4-Hydroxyphenyl)pyruvate + L-Glutamate (R00734, EC 2.6.1.1, 2.6.1.9). Catalysed by aspartate aminotransferase: Celly_0582, Celly_0638; histidinol-phosphate aminotransferase: Celly_2957.
* Dimethylallyl diphosphate <=> tRNA containing 6-isopentenyladenosine. Dimethylallyl diphosphate + tRNA adenine <=> Diphosphate + tRNA containing 6-isopentenyladenosine (R01122, EC 2.5.1.75). Catalysed by tRNA dimethylallyltransferase: Celly_3282.
* Menaquinone <=> Menaquinol. Menaquinone + H+ + NADH <=> Menaquinol + NAD+ (R02964, EC 1.6.5.2). Catalysed by NAD(P)H dehydrogenase (quinone): Celly_1446.
* Phylloquinol <=> Phylloquinone. Phylloquinone + NADH + H+ <=> Phylloquinol + NAD+ (R03816, EC 1.6.5.2). Catalysed by NAD(P)H dehydrogenase (quinone): Celly_1446.
* L-Histidine <=> Histamine. L-Histidine <=> Histamine + CO2 (R01167, EC 4.1.1.22). Catalysed by histidine decarboxylase: Celly_1761.
* 2-Oxoglutarate <=> Succinyl-CoA. 2-Oxoglutarate + CoA + NAD+ <=> Succinyl-CoA + CO2 + NADH + H+ (R08549, EC 1.2.1.105). Catalysed by 2-oxoglutarate dehydrogenase E1 component: Celly_1820; dihydrolipoyl dehydrogenase: Celly_0193, Celly_3023; 2-oxoglutarate dehydrogenase E2 component (dihydrolipoamide succinyltransferase): Celly_0487, Celly_1821.
* L-Glutamate <=> 2-Oxoglutarate. 2 L-Glutamate + NADP+ <=> L-Glutamine + 2-Oxoglutarate + NADPH + H+ (R00114, EC 1.4.1.13). Catalysed by glutamate synthase (NADPH) large chain: Celly_2035; glutamate synthase (NADPH) small chain: Celly_2034.
* L-Glutamate <=> L-Glutamyl 5-phosphate. ATP + L-Glutamate <=> ADP + L-Glutamyl 5-phosphate (R00239, EC 2.7.2.11). Catalysed by glutamate 5-kinase: Celly_0656.
* N-Acetyl-L-glutamate <=> N-Acetyl-L-glutamate 5-phosphate. ATP + N-Acetyl-L-glutamate <=> ADP + N-Acetyl-L-glutamate 5-phosphate (R02649, EC 2.7.2.8). Catalysed by acetylglutamate kinase: Celly_0827.
* Links L-2,4-Diaminobutanoate and 1,3-Diaminopropane. L-2,4-Diaminobutanoate <=> 1,3-Diaminopropane + CO2 (R07650, EC 4.1.1.86). Catalysed by L-2,4-diaminobutyrate decarboxylase: Celly_2542.
* Uroporphyrinogen I <=> Coproporphyrinogen I. Uroporphyrinogen I <=> Coproporphyrinogen I + 4 CO2 (R04972, EC 4.1.1.37). Catalysed by uroporphyrinogen decarboxylase: Celly_1549.
* Protoporphyrin <=> Magnesium protoporphyrin. ATP + Protoporphyrin + Magnesium cation + H2O <=> ADP + Orthophosphate + Magnesium protoporphyrin + 2 H+ (R03877, EC 6.6.1.1). Catalysed by magnesium chelatase subunit I: Celly_2532.
* Heme <=> Heme O. Heme + H2O + trans,trans-Farnesyl diphosphate <=> Heme O + Diphosphate (R07411, EC 2.5.1.141). Catalysed by heme o synthase: Celly_1882.
* Heme O <=> Heme A. Heme O + H2O + 2 Acceptor <=> Heme A + 2 Reduced acceptor (R07412, EC 1.17.99.9). Catalysed by heme a synthase: Celly_0089.
* 3-Phospho-D-glycerate <=> 3-Phospho-D-glyceroyl phosphate. ATP + 3-Phospho-D-glycerate <=> ADP + 3-Phospho-D-glyceroyl phosphate (R01512, EC 2.7.2.3). Catalysed by phosphoglycerate kinase: Celly_1340.
* 3-Phospho-D-glycerate <=> 3-Phosphonooxypyruvate. 3-Phospho-D-glycerate + NAD+ <=> 3-Phosphonooxypyruvate + NADH + H+ (R01513, EC 1.1.1.95). Catalysed by D-3-phosphoglycerate dehydrogenase / 2-oxoglutarate reductase: Celly_0320, Celly_1757, Celly_2991.
* L-Serine <=> Pyruvate. L-Serine <=> Pyruvate + Ammonia (R00220, EC 4.3.1.17, 4.3.1.19). Catalysed by L-serine dehydratase: Celly_2679; threonine dehydratase: Celly_2750.
* O-Phospho-L-serine <=> 3-Phosphonooxypyruvate. O-Phospho-L-serine + 2-Oxoglutarate <=> 3-Phosphonooxypyruvate + L-Glutamate (R04173, EC 2.6.1.52). Catalysed by phosphoserine aminotransferase: Celly_2990.
* L-Serine <=> L-Cysteine. L-Serine + Hydrogen sulfide <=> L-Cysteine + H2O (R00891, EC 4.2.1.22). Catalysed by cystathionine beta-synthase: Celly_2204, Celly_2721.
* L-Serine <=> L-Cystathionine. L-Serine + L-Homocysteine <=> L-Cystathionine + H2O (R01290, EC 4.2.1.22). Catalysed by cystathionine beta-synthase: Celly_2204, Celly_2721.
* L-Cystathionine <=> L-Homocysteine. L-Cystathionine + H2O <=> L-Homocysteine + Ammonia + Pyruvate (R01286, EC 4.4.1.13). Catalysed by cysteine-S-conjugate beta-lyase: Celly_1065, Celly_3145.
* L-Homocysteine <=> L-Methionine. 5-Methyltetrahydrofolate + L-Homocysteine <=> Tetrahydrofolate + L-Methionine (R00946, EC 2.1.1.13). Catalysed by 5-methyltetrahydrofolate--homocysteine methyltransferase: Celly_1976, Celly_1977.
* 2-(2'-Methylthio)ethylmalic acid <=> 3-(2'-Methylthio)ethylmalic acid (R08620, EC 4.2.1.170). Catalysed by 3-isopropylmalate/(R)-2-methylmalate dehydratase large subunit: Celly_2759.
* 2-Oxo-5-methylthiopentanoic acid <=> Homomethionine. 2-Oxo-5-methylthiopentanoic acid + L-Amino acid <=> Homomethionine + 2-Oxo acid (R08622, EC 2.6.1.-). Catalysed by branched-chain amino acid aminotransferase: Celly_0337, Celly_3182.
* L-Homocysteine <=> L-Methionine. 5-Methyltetrahydropteroyltri-L-glutamate + L-Homocysteine <=> Tetrahydropteroyltri-L-glutamate + L-Methionine (R04405, EC 2.1.1.14). Catalysed by 5-methyltetrahydropteroyltriglutamate--homocysteine methyltransferase: Celly_1914.
* D-Glycerate <=> 2-Phospho-D-glycerate. D-Glycerate + ATP <=> 2-Phospho-D-glycerate + ADP (R08572, EC 2.7.1.165). Catalysed by glycerate 2-kinase: Celly_0700.
* 2-Phospho-D-glycerate <=> Phosphoenolpyruvate. 2-Phospho-D-glycerate <=> Phosphoenolpyruvate + H2O (R00658, EC 4.2.1.11). Catalysed by enolase 1/2/3: Celly_2175.
* 2-Phospho-D-glycerate <=> 3-Phospho-D-glycerate (R01518, EC 5.4.2.12). Catalysed by 2,3-bisphosphoglycerate-independent phosphoglycerate mutase: Celly_0619.
* Ammonia <=> L-Glutamine. L-Glutamine + H2O <=> L-Glutamate + Ammonia (R00256, EC 3.5.1.2, 6.3.5.5). Catalysed by glutaminase: Celly_0289; carbamoyl-phosphate synthase large subunit: Celly_0164, Celly_2615; carbamoyl-phosphate synthase small subunit: Celly_2174.
* L-Proline <=> (S)-1-Pyrroline-5-carboxylate. L-Proline + NAD+ <=> (S)-1-Pyrroline-5-carboxylate + NADH + H+ (R01248, EC 1.5.1.2). Catalysed by pyrroline-5-carboxylate reductase: Celly_0655, Celly_0824.
* L-Proline <=> (S)-1-Pyrroline-5-carboxylate. L-Proline + NADP+ <=> (S)-1-Pyrroline-5-carboxylate + NADPH + H+ (R01251, EC 1.5.1.2). Catalysed by pyrroline-5-carboxylate reductase: Celly_0655, Celly_0824.
* L-Proline <=> (S)-1-Pyrroline-5-carboxylate. L-Proline + Quinone <=> (S)-1-Pyrroline-5-carboxylate + Hydroquinone (R01253, EC 1.5.5.2). Catalysed by proline dehydrogenase: Celly_2975.
* ATP + Glycerol <=> ADP + sn-Glycerol 3-phosphate (R00847, EC 2.7.1.30). Catalysed by glycerol kinase: Celly_0791.
* Links D-Glyceraldehyde and D-Glycerate. D-Glyceraldehyde + NAD+ + H2O <=> D-Glycerate + NADH + H+ (R01752, EC 1.2.1.3). Catalysed by aldehyde dehydrogenase (NAD+): Celly_1595.
* CDP-diacylglycerol <=> Phosphatidylserine. CDP-diacylglycerol + L-Serine <=> CMP + Phosphatidylserine (R01800, EC 2.7.8.8). Catalysed by CDP-diacylglycerol---serine O-phosphatidyltransferase: Celly_0035.
* Phosphatidylserine <=> Phosphatidylethanolamine. Phosphatidylserine <=> Phosphatidylethanolamine + CO2 (R02055, EC 4.1.1.65). Catalysed by phosphatidylserine decarboxylase: Celly_0576.
* Phosphatidate <=> CDP-diacylglycerol. CTP + Phosphatidate <=> Diphosphate + CDP-diacylglycerol (R01799, EC 2.7.7.41). Catalysed by phosphatidate cytidylyltransferase: Celly_0575.
* Phosphatidate <=> 1-Acyl-sn-glycerol 3-phosphate. Phosphatidate + CoA <=> 1-Acyl-sn-glycerol 3-phosphate + Acyl-CoA (R02241, EC 2.3.1.51). Catalysed by 1-acyl-sn-glycerol-3-phosphate acyltransferase: Celly_1421, Celly_1601.
* ADP <=> ATP. ATP + NDP <=> ADP + Nucleoside triphosphate (R00331, EC 2.7.4.6). Catalysed by nucleoside-diphosphate kinase: Celly_0264.
* L-Ornithine <=> L-Glutamate 5-semialdehyde. L-Ornithine + 2-Oxoglutarate <=> L-Glutamate 5-semialdehyde + L-Glutamate (R00667, EC 2.6.1.13). Catalysed by ornithine--oxo-acid transaminase: Celly_0230.
* L-Glutamate 5-semialdehyde <=> L-Glutamyl 5-phosphate. L-Glutamate 5-semialdehyde + Orthophosphate + NADP+ <=> L-Glutamyl 5-phosphate + NADPH + H+ (R03313, EC 1.2.1.41). Catalysed by glutamate-5-semialdehyde dehydrogenase: Celly_0657.
* N-Acetyl-L-glutamate 5-semialdehyde <=> N-Acetyl-L-glutamate 5-phosphate. N-Acetyl-L-glutamate 5-semialdehyde + Orthophosphate + NADP+ <=> N-Acetyl-L-glutamate 5-phosphate + NADPH + H+ (R03443, EC 1.2.1.38). Catalysed by N-acetyl-gamma-glutamyl-phosphate reductase: Celly_0823.
* sn-Glycerol 3-phosphate <=> Glycerone phosphate. sn-Glycerol 3-phosphate + NAD+ <=> Glycerone phosphate + NADH + H+ (R00842, EC 1.1.1.94). Catalysed by glycerol-3-phosphate dehydrogenase (NAD(P)+): Celly_1103.
* sn-Glycerol 3-phosphate <=> Glycerone phosphate. sn-Glycerol 3-phosphate + NADP+ <=> Glycerone phosphate + NADPH + H+ (R00844, EC 1.1.1.94). Catalysed by glycerol-3-phosphate dehydrogenase (NAD(P)+): Celly_1103.
* sn-Glycerol 3-phosphate <=> Glycerone phosphate. sn-Glycerol 3-phosphate + FAD <=> Glycerone phosphate + FADH2 (R00848, EC 1.1.5.3). Catalysed by glycerol-3-phosphate dehydrogenase: Celly_0790.
* D-Ribulose 5-phosphate <=> D-Xylulose 5-phosphate (R01529, EC 5.1.3.1). Catalysed by ribulose-phosphate 3-epimerase: Celly_2032.
* 2-Polyprenyl-6-methoxy-1,4-benzoquinone <=> 2-Polyprenyl-3-methyl-6-methoxy-1,4-benzoquinone. 2-Polyprenyl-6-methoxy-1,4-benzoquinone + S-Adenosyl-L-methionine <=> 2-Polyprenyl-3-methyl-6-methoxy-1,4-benzoquinone + S-Adenosyl-L-homocysteine (R08774). Catalysed by demethylmenaquinone methyltransferase / 2-methoxy-6-polyprenyl-1,4-benzoquinol methylase: Celly_0646.
* D-Fructose 6-phosphate <=> D-Fructose 1,6-bisphosphate. ATP + D-Fructose 6-phosphate <=> ADP + D-Fructose 1,6-bisphosphate (R00756, EC 2.7.1.11). Catalysed by 6-phosphofructokinase 1: Celly_2597.
* D-Fructose 1,6-bisphosphate <=> Glycerone phosphate + D-Glyceraldehyde 3-phosphate (R01068, EC 4.1.2.13). Catalysed by fructose-bisphosphate aldolase, class II: Celly_0650.
* D-Glyceraldehyde 3-phosphate <=> Glycerone phosphate (R01015, EC 5.3.1.1). Catalysed by triosephosphate isomerase (TIM): Celly_2325.
* D-Glyceraldehyde 3-phosphate <=> 3-Phospho-D-glyceroyl phosphate. D-Glyceraldehyde 3-phosphate + Orthophosphate + NAD+ <=> 3-Phospho-D-glyceroyl phosphate + NADH + H+ (R01061, EC 1.2.1.12). Catalysed by glyceraldehyde 3-phosphate dehydrogenase (phosphorylating): Celly_0009, Celly_0589, Celly_2598.
* D-Glyceraldehyde 3-phosphate + D-Fructose 6-phosphate <=> D-Erythrose 4-phosphate + D-Xylulose 5-phosphate. D-Fructose 6-phosphate + D-Glyceraldehyde 3-phosphate <=> D-Erythrose 4-phosphate + D-Xylulose 5-phosphate (R01067, EC 2.2.1.1). Catalysed by transketolase: Celly_0398, Celly_0399.
* D-Glyceraldehyde 3-phosphate + Sedoheptulose 7-phosphate <=> D-Xylulose 5-phosphate + D-Ribose 5-phosphate. Sedoheptulose 7-phosphate + D-Glyceraldehyde 3-phosphate <=> D-Ribose 5-phosphate + D-Xylulose 5-phosphate (R01641, EC 2.2.1.1). Catalysed by transketolase: Celly_0398, Celly_0399.
* D-Ribose 5-phosphate <=> 5-Phospho-alpha-D-ribose 1-diphosphate. ATP + D-Ribose 5-phosphate <=> AMP + 5-Phospho-alpha-D-ribose 1-diphosphate (R01049, EC 2.7.6.1). Catalysed by ribose-phosphate pyrophosphokinase: Celly_1697, Celly_1774.
* D-Ribose 5-phosphate <=> D-Ribulose 5-phosphate (R01056, EC 5.3.1.6). Catalysed by ribose 5-phosphate isomerase B: Celly_1312.
* D-Glyceraldehyde 3-phosphate + Sedoheptulose 7-phosphate <=> D-Erythrose 4-phosphate + D-Fructose 6-phosphate. Sedoheptulose 7-phosphate + D-Glyceraldehyde 3-phosphate <=> D-Erythrose 4-phosphate + D-Fructose 6-phosphate (R08575, EC 2.2.1.2). Catalysed by transaldolase: Celly_2665.
* D-Fructose 6-phosphate <=> D-Fructose 1,6-bisphosphate. D-Fructose 1,6-bisphosphate + H2O <=> D-Fructose 6-phosphate + Orthophosphate (R00762, EC 3.1.3.11). Catalysed by fructose-1,6-bisphosphatase I: Celly_1749.
* 2-Oxoadipate <=> Glutaryl-CoA. 2-Oxoadipate + CoA + NAD+ <=> Glutaryl-CoA + CO2 + NADH + H+ (R01933, EC 1.2.1.-). Catalysed by dihydrolipoyl dehydrogenase: Celly_0193, Celly_3023; 2-oxoglutarate dehydrogenase E2 component (dihydrolipoamide succinyltransferase): Celly_0487, Celly_1821.
* Glutaryl-CoA <=> Crotonoyl-CoA. Glutaryl-CoA + Electron-transferring flavoprotein <=> Crotonoyl-CoA + Reduced electron-transferring flavoprotein + CO2 (R02488, EC 1.3.8.6). Catalysed by glutaryl-CoA dehydrogenase: Celly_1694.
* Indole <=> L-Tryptophan. L-Serine + Indole <=> L-Tryptophan + H2O (R00674, EC 4.2.1.20). Catalysed by tryptophan synthase alpha chain: Celly_0550; tryptophan synthase beta chain: Celly_0549.
* L-Arginine <=> Agmatine. L-Arginine <=> Agmatine + CO2 (R00566, EC 4.1.1.19). Catalysed by arginine decarboxylase: Celly_2062.
* N1-(3-Aminopropyl)agmatine <=> Spermidine. N1-(3-Aminopropyl)agmatine + H2O <=> Spermidine + Urea (R10347, EC 3.5.3.24). Catalysed by N1-aminopropylagmatine ureohydrolase: Celly_2063.
* Propanoyl-CoA <=> (S)-Methylmalonyl-CoA. ATP + Propanoyl-CoA + HCO3- <=> ADP + Orthophosphate + (S)-Methylmalonyl-CoA (R01859, EC 6.4.1.3). Catalysed by propionyl-CoA carboxylase beta subunit: Celly_2421.
* Prephenate <=> 3-(4-Hydroxyphenyl)pyruvate. Prephenate + NAD+ <=> 3-(4-Hydroxyphenyl)pyruvate + CO2 + NADH + H+ (R01728, EC 1.3.1.12). Catalysed by prephenate dehydrogenase: Celly_1985.
* Isocitrate <=> Oxalosuccinate. Isocitrate + NADP+ <=> Oxalosuccinate + NADPH + H+ (R01899, EC 1.1.1.42). Catalysed by isocitrate dehydrogenase: Celly_0015.
* Oxalosuccinate <=> 2-Oxoglutarate. Oxalosuccinate <=> 2-Oxoglutarate + CO2 (R00268, EC 1.1.1.42). Catalysed by isocitrate dehydrogenase: Celly_0015.
* (S)-Malate <=> Oxaloacetate. (S)-Malate + Quinone <=> Oxaloacetate + Hydroquinone (R00361, EC 1.1.5.4). Catalysed by malate dehydrogenase (quinone): Celly_1101.
* (S)-Malate <=> Fumarate. (S)-Malate <=> Fumarate + H2O (R01082, EC 4.2.1.2). Catalysed by fumarate hydratase, class II: Celly_2707.
* D-Glucose 1-phosphate <=> alpha-D-Glucose 6-phosphate (R00959, EC 5.4.2.2). Catalysed by phosphoglucomutase: Celly_2561.
* alpha-D-Glucose 6-phosphate <=> beta-D-Glucose 6-phosphate (R02739, EC 5.3.1.9). Catalysed by glucose-6-phosphate isomerase: Celly_1081.
* D-Glucono-1,5-lactone 6-phosphate <=> 6-Phospho-D-gluconate. D-Glucono-1,5-lactone 6-phosphate + H2O <=> 6-Phospho-D-gluconate (R02035, EC 3.1.1.31). Catalysed by 6-phosphogluconolactonase: Celly_2210.
* alpha-D-Glucose 6-phosphate <=> beta-D-Fructose 6-phosphate (R02740, EC 5.3.1.9). Catalysed by glucose-6-phosphate isomerase: Celly_1081.
* alpha-D-Glucose 6-phosphate <=> D-Fructose 6-phosphate (R13199, EC 5.3.1.9). Catalysed by glucose-6-phosphate isomerase: Celly_1081.
* D-Glucose 1-phosphate <=> D-Glucose 6-phosphate (R08639, EC 5.4.2.2). Catalysed by phosphoglucomutase: Celly_2561.
* D-Glucose 6-phosphate <=> D-Fructose 6-phosphate (R00771, EC 5.3.1.9). Catalysed by glucose-6-phosphate isomerase: Celly_1081.
* Starch <=> Maltose + Dextrin. Starch <=> Dextrin + Maltose (R02112, EC 3.2.1.1). Catalysed by alpha-amylase: Celly_2422.
* Maltodextrin <=> Maltose. Maltodextrin + H2O <=> Maltose (R11262, EC 3.2.1.1). Catalysed by alpha-amylase: Celly_2422.
* Succinate <=> Succinyl-CoA. ATP + Succinate + CoA <=> ADP + Orthophosphate + Succinyl-CoA (R00405, EC 6.2.1.5). Catalysed by succinyl-CoA synthetase alpha subunit: Celly_2964; succinyl-CoA synthetase beta subunit: Celly_0104.
* Succinate <=> Fumarate. Quinone + Succinate <=> Hydroquinone + Fumarate (R02164, EC 1.3.5.1). Catalysed by succinate dehydrogenase flavoprotein subunit: Celly_1407; succinate dehydrogenase iron-sulfur subunit: Celly_1408; succinate dehydrogenase cytochrome b subunit: Celly_1406.
* L-Threonine <=> Glycine. L-Threonine <=> Glycine + Acetaldehyde (R00751, EC 4.1.2.48). Catalysed by threonine aldolase: Celly_2715.
* L-Threonine <=> 2-Oxobutanoate. L-Threonine <=> 2-Oxobutanoate + Ammonia (R00996, EC 4.3.1.19). Catalysed by threonine dehydratase: Celly_2750.
* Links Echinenone and 3'-Hydroxyechinenone. Echinenone + 2 Reduced ferredoxin + H+ + Oxygen <=> 3'-Hydroxyechinenone + 2 Oxidized ferredoxin + H2O (R07561, EC 1.14.15.24). Catalysed by beta-carotene 3-hydroxylase: Celly_0461.
* Links 3'-Hydroxyechinenone and Adonixanthin. 3'-Hydroxyechinenone + 2 Reduced ferredoxin + H+ + Oxygen <=> Adonixanthin + 2 Oxidized ferredoxin + H2O (R07569, EC 1.14.15.24). Catalysed by beta-carotene 3-hydroxylase: Celly_0461.
* Echinenone <=> 3-Hydroxyechinenone. Echinenone + 2 Reduced ferredoxin + H+ + Oxygen <=> 3-Hydroxyechinenone + 2 Oxidized ferredoxin + H2O (R07562, EC 1.14.15.24). Catalysed by beta-carotene 3-hydroxylase: Celly_0461.
* 3-Hydroxyechinenone <=> Adonixanthin. 3-Hydroxyechinenone + 2 Reduced ferredoxin + H+ + Oxygen <=> Adonixanthin + 2 Oxidized ferredoxin + H2O (R07570, EC 1.14.15.24). Catalysed by beta-carotene 3-hydroxylase: Celly_0461.
* Penicillin <=> 6-Aminopenicillanate. Penicillin + H2O <=> Carboxylate + 6-Aminopenicillanate (R02170, EC 3.5.1.11). Catalysed by penicillin G amidase: Celly_3016.
* Fe-coproporphyrin III <=> Coproporphyrin III. Fe-coproporphyrin III + 2 H+ <=> Coproporphyrin III + Fe2+ (R11329, EC 4.99.1.9). Catalysed by protoporphyrin/coproporphyrin ferrochelatase: Celly_1543.
* Aminofructose 6-phosphate <=> Iminoerythrose 4-phosphate. Aminofructose 6-phosphate + D-Ribose 5-phosphate <=> Iminoerythrose 4-phosphate + Sedoheptulose 7-phosphate (R06590, EC 2.2.1.1). Catalysed by transketolase: Celly_0398, Celly_0399.
* AMP <=> ADP. ATP + AMP <=> 2 ADP (R00127, EC 2.7.4.3). Catalysed by adenylate kinase: Celly_2113.
* IMP <=> 1-(5'-Phosphoribosyl)-5-formamido-4-imidazolecarboxamide. IMP + H2O <=> 1-(5'-Phosphoribosyl)-5-formamido-4-imidazolecarboxamide (R01127, EC 3.5.4.10). Catalysed by phosphoribosylaminoimidazolecarboxamide formyltransferase / IMP cyclohydrolase: Celly_0775.
* IMP <=> Xanthosine 5'-phosphate. IMP + NAD+ + H2O <=> Xanthosine 5'-phosphate + NADH + H+ (R01130, EC 1.1.1.205). Catalysed by IMP dehydrogenase: Celly_0114.
* Xanthosine 5'-phosphate <=> Xanthosine. Xanthosine 5'-phosphate + H2O <=> Xanthosine + Orthophosphate (R02719, EC 3.1.3.5). Catalysed by 5'/3'-nucleotidase: Celly_0784.
* Xanthosine <=> Xanthine. Xanthosine + Orthophosphate <=> Xanthine + alpha-D-Ribose 1-phosphate (R02297, EC 2.4.2.1). Catalysed by purine-nucleoside phosphorylase: Celly_0806.
* L-Asparagine <=> L-Aspartate. L-Asparagine + H2O <=> L-Aspartate + Ammonia (R00485, EC 3.5.1.1). Catalysed by L-asparaginase: Celly_1825.
* Sulfate <=> Adenylyl sulfate. ATP + Sulfate <=> Diphosphate + Adenylyl sulfate (R00529, EC 2.7.7.4). Catalysed by sulfate adenylyltransferase subunit 1: Celly_1971; sulfate adenylyltransferase subunit 2: Celly_1970.
* L-Asparagine <=> L-Aspartate. ATP + L-Aspartate + L-Glutamine + H2O <=> AMP + Diphosphate + L-Asparagine + L-Glutamate (R00578, EC 6.3.5.4). Catalysed by asparagine synthase (glutamine-hydrolysing): Celly_2290, Celly_2625.
* N-Acetylornithine <=> L-Ornithine. N-Acetylornithine + H2O <=> Acetate + L-Ornithine (R00669, EC 3.5.1.16). Catalysed by acetylornithine deacetylase: Celly_0828.
* 5-Phosphoribosylamine <=> 5-Phospho-alpha-D-ribose 1-diphosphate. 5-Phosphoribosylamine + Diphosphate + L-Glutamate <=> L-Glutamine + 5-Phospho-alpha-D-ribose 1-diphosphate + H2O (R01072, EC 2.4.2.14). Catalysed by amidophosphoribosyltransferase: Celly_1248.
* L-Leucine <=> 4-Methyl-2-oxopentanoate. L-Leucine + 2-Oxoglutarate <=> 4-Methyl-2-oxopentanoate + L-Glutamate (R01090, EC 2.6.1.42). Catalysed by branched-chain amino acid aminotransferase: Celly_0337, Celly_3182.
* alpha-D-Glucose <=> beta-D-Glucose (R01602, EC 5.1.3.3). Catalysed by aldose 1-epimerase: Celly_0413, Celly_1099.
* beta-D-Glucose <=> beta-D-Glucose 6-phosphate. Polyphosphate + beta-D-Glucose <=> Polyphosphate + beta-D-Glucose 6-phosphate (R02187, EC 2.7.1.63). Catalysed by polyphosphate glucokinase: Celly_2272.
* alpha-D-Glucose <=> alpha-D-Glucose 6-phosphate. Polyphosphate + alpha-D-Glucose <=> Polyphosphate + alpha-D-Glucose 6-phosphate (R02189, EC 2.7.1.63). Catalysed by polyphosphate glucokinase: Celly_2272.
* N-Acetylornithine <=> N-Acetyl-L-glutamate 5-semialdehyde. N-Acetylornithine + 2-Oxoglutarate <=> N-Acetyl-L-glutamate 5-semialdehyde + L-Glutamate (R02283, EC 2.6.1.11). Catalysed by acetylornithine/N-succinyldiaminopimelate aminotransferase: Celly_0281, Celly_0825.
* Prunasin <=> Mandelonitrile. Prunasin + H2O <=> Mandelonitrile + D-Glucose (R02558, EC 3.2.1.21). Catalysed by beta-glucosidase: Celly_1282, Celly_3249.
* Prunasin <=> Amygdalin. Prunasin + D-Glucose <=> Amygdalin + H2O (R02985, EC 3.2.1.21). Catalysed by beta-glucosidase: Celly_1282, Celly_3249.
* (S)-3-Hydroxybutanoyl-CoA <=> Crotonoyl-CoA. (S)-3-Hydroxybutanoyl-CoA <=> Crotonoyl-CoA + H2O (R03026, EC 4.2.1.150). Catalysed by short-chain-enoyl-CoA hydratase: Celly_1624.
* 5-Phosphoribosylamine <=> 5'-Phosphoribosylglycinamide. ATP + 5-Phosphoribosylamine + Glycine <=> ADP + Orthophosphate + 5'-Phosphoribosylglycinamide (R04144, EC 6.3.4.13). Catalysed by phosphoribosylamine---glycine ligase: Celly_1364.
* 5'-Phosphoribosylglycinamide <=> 5'-Phosphoribosyl-N-formylglycinamide. 10-Formyltetrahydrofolate + 5'-Phosphoribosylglycinamide <=> Tetrahydrofolate + 5'-Phosphoribosyl-N-formylglycinamide (R04325, EC 2.1.2.2). Catalysed by phosphoribosylglycinamide formyltransferase 1: Celly_1251.
* 5'-Phosphoribosyl-N-formylglycinamide <=> 2-(Formamido)-N1-(5'-phosphoribosyl)acetamidine. ATP + 5'-Phosphoribosyl-N-formylglycinamide + L-Glutamine + H2O <=> ADP + Orthophosphate + 2-(Formamido)-N1-(5'-phosphoribosyl)acetamidine + L-Glutamate (R04463, EC 6.3.5.3). Catalysed by phosphoribosylformylglycinamidine synthase: Celly_2553.
* 2-(Formamido)-N1-(5'-phosphoribosyl)acetamidine <=> Aminoimidazole ribotide. ATP + 2-(Formamido)-N1-(5'-phosphoribosyl)acetamidine <=> ADP + Orthophosphate + Aminoimidazole ribotide (R04208, EC 6.3.3.1). Catalysed by phosphoribosylformylglycinamidine cyclo-ligase: Celly_0394.
* Aminoimidazole ribotide <=> 5-Carboxyamino-1-(5-phospho-D-ribosyl)imidazole. ATP + Aminoimidazole ribotide + HCO3- <=> ADP + Orthophosphate + 5-Carboxyamino-1-(5-phospho-D-ribosyl)imidazole (R07404, EC 6.3.4.18). Catalysed by 5-(carboxyamino)imidazole ribonucleotide synthase: Celly_2112.
* 5-Carboxyamino-1-(5-phospho-D-ribosyl)imidazole <=> 1-(5-Phospho-D-ribosyl)-5-amino-4-imidazolecarboxylate (R07405, EC 5.4.99.18). Catalysed by 5-(carboxyamino)imidazole ribonucleotide mutase: Celly_2111.
* 1-(5-Phospho-D-ribosyl)-5-amino-4-imidazolecarboxylate <=> 1-(5'-Phosphoribosyl)-5-amino-4-(N-succinocarboxamide)-imidazole. ATP + 1-(5-Phospho-D-ribosyl)-5-amino-4-imidazolecarboxylate + L-Aspartate <=> ADP + Orthophosphate + 1-(5'-Phosphoribosyl)-5-amino-4-(N-succinocarboxamide)-imidazole (R04591, EC 6.3.2.6). Catalysed by phosphoribosylaminoimidazole-succinocarboxamide synthase: Celly_3196.
* 1-(5'-Phosphoribosyl)-5-amino-4-(N-succinocarboxamide)-imidazole <=> 1-(5'-Phosphoribosyl)-5-amino-4-imidazolecarboxamide. 1-(5'-Phosphoribosyl)-5-amino-4-(N-succinocarboxamide)-imidazole <=> Fumarate + 1-(5'-Phosphoribosyl)-5-amino-4-imidazolecarboxamide (R04559, EC 4.3.2.2). Catalysed by adenylosuccinate lyase: Celly_0145.
* 1-(5'-Phosphoribosyl)-5-amino-4-imidazolecarboxamide <=> 1-(5'-Phosphoribosyl)-5-formamido-4-imidazolecarboxamide. 10-Formyltetrahydrofolate + 1-(5'-Phosphoribosyl)-5-amino-4-imidazolecarboxamide <=> Tetrahydrofolate + 1-(5'-Phosphoribosyl)-5-formamido-4-imidazolecarboxamide (R04560, EC 2.1.2.3). Catalysed by phosphoribosylaminoimidazolecarboxamide formyltransferase / IMP cyclohydrolase: Celly_0775.
* 2-Octaprenyl-6-methoxy-1,4-benzoquinone <=> 2-Octaprenyl-3-methyl-6-methoxy-1,4-benzoquinone. 2-Octaprenyl-6-methoxy-1,4-benzoquinone + S-Adenosyl-L-methionine <=> 2-Octaprenyl-3-methyl-6-methoxy-1,4-benzoquinone + S-Adenosyl-L-homocysteine (R04990). Catalysed by demethylmenaquinone methyltransferase / 2-methoxy-6-polyprenyl-1,4-benzoquinol methylase: Celly_0646.
* D-Fructose <=> D-Fructose 6-phosphate. ATP + D-Fructose <=> ADP + D-Fructose 6-phosphate (R00760, EC 2.7.1.4). Catalysed by fructokinase: Celly_2886.
* UDP-glucose <=> alpha,alpha'-Trehalose 6-phosphate. UDP-glucose + alpha-D-Glucose 6-phosphate <=> UDP + alpha,alpha'-Trehalose 6-phosphate (R02737, EC 2.4.1.15). Catalysed by trehalose 6-phosphate synthase/phosphatase: Celly_2540.
* alpha,alpha'-Trehalose 6-phosphate <=> alpha,alpha-Trehalose. alpha,alpha'-Trehalose 6-phosphate + H2O <=> alpha,alpha-Trehalose + Orthophosphate (R02778, EC 3.1.3.12). Catalysed by trehalose 6-phosphate synthase/phosphatase: Celly_2540.
* (S)-3-Methyl-2-oxopentanoic acid + Enzyme N6-(lipoyl)lysine <=> [Dihydrolipoyllysine-residue (2-methylpropanoyl)transferase] S-(2-methylbutanoyl)dihydrolipoyllysine + CO2 (R04225, EC 1.2.4.4). Catalysed by 2-oxoisovalerate dehydrogenase E1 component: Celly_2922.
* Prephytoene diphosphate <=> all-trans-Phytoene + Diphosphate (R07270, EC 2.5.1.32). Catalysed by 15-cis-phytoene synthase: Celly_0459.
* Enzyme N6-(dihydrolipoyl)lysine + NAD+ <=> Enzyme N6-(lipoyl)lysine + NADH + H+ (R07618, EC 1.8.1.4). Catalysed by dihydrolipoyl dehydrogenase: Celly_0193, Celly_3023.

Modules complete in this genome:
* Lysine biosynthesis, DAP aminotransferase pathway, aspartate => lysine (M00527)
* Valine/isoleucine biosynthesis, pyruvate => valine / 2-oxobutanoate => isoleucine (M00019)
* Tryptophan biosynthesis, chorismate => tryptophan (M00023)
* C10-C20 isoprenoid biosynthesis, bacteria (M00364)
* Histidine biosynthesis, PRPP => histidine (M00026)
* Threonine biosynthesis, aspartate => homoserine => threonine (M00018)
* Heme biosynthesis, plants and bacteria, glutamate => heme (M00121)
* Lycopene biosynthesis, geranylgeranyl-PP => lycopene (M00097)
* Leucine biosynthesis, 2-oxoisovalerate => 2-oxoisocaproate (M00432)
* dTDP-L-Rha biosynthesis, Glc-1P => dTDP-L-Rha (M00793)
